One subsystem of SRR9219941.asm1 (Gibbons-Lab/2021_microbiome_course_data), a genome-scale metabolic model of an organism or community that the file does not name: 32 reactions and 60 genes.
The model file names no subsystems; reactions are grouped by the subsystem or pathway that their identifiers have in BiGG, VMH, KEGG or MetaCyc, so a group may be only a fragment of its pathway.

1. 6-phospho-beta-glucosidase, EC 3.2.1.86
   H2O + Salicin 6-phosphate <=> 2-(Hydroxymethyl)phenol + D-Glucose 6-phosphate  (cytosol)
   Genes: k141_92_38

2. Glucose-6-phosphate phosphatase, EC 3.1.3.58, 3.1.3.9
   D-Glucose 6-phosphate + H2O => D-Glucose + Phosphate  (cytosol)
   Genes: k141_146_39 or k141_185_83 or k141_77_58

3. GalMr_2
   Alpha D-glucose <=> D-Glucose  (cytosol)

4. Hexokinase (D-glucose:ATP), EC 2.7.1.1, 2.7.1.2
   ATP + D-Glucose => ADP + D-Glucose 6-phosphate + H+  (cytosol)
   Genes: k141_185_5 or k141_221_9 or k141_62_22

5. Glucose-6-phosphate isomerase, EC 5.3.1.9
   D-Glucose 6-phosphate <=> D-Fructose 6-phosphate  (cytosol)
   Genes: k141_223_102

6. Fructose 6-phosphate aldolase, EC 4.1.2
   D-Fructose 6-phosphate <=> Dihydroxyacetone + Glyceraldehyde 3-phosphate  (cytosol)
   Genes: k141_146_36 or k141_2_95

7. Fructose-bisphosphate aldolase, EC 4.1.2.13
   D-Fructose 1,6-bisphosphate <=> Dihydroxyacetone phosphate + Glyceraldehyde 3-phosphate  (cytosol)
   Genes: k141_105_67 or k141_202_24 or k141_253_50 or k141_253_51 or k141_92_63

8. Triose-phosphate isomerase, EC 5.3.1.1
   Dihydroxyacetone phosphate <=> Glyceraldehyde 3-phosphate  (cytosol)
   Genes: k141_2_68 or k141_92_64

9. Glyceraldehyde-3-phosphate dehydrogenase, EC 1.2.1.12, 1.2.1.59
   Glyceraldehyde 3-phosphate + NAD+ + Phosphate <=> 3-Phospho-D-glyceroyl phosphate + H+ + NADH  (cytosol)
   Genes: k141_202_18 or k141_248_9 or k141_92_65

10. Glyceraldehyde-3-phosphate dehydrogenase (NAD(P)+) (phosphorylating), EC 1.2.1.13, 1.2.1.59
   3-Phospho-D-glyceroyl phosphate + H+ + NADPH => Glyceraldehyde 3-phosphate + NADP+ + Phosphate  (cytosol)
   Genes: k141_92_65

11. GD3P2
   Glyceraldehyde 3-phosphate + H2O + NADP+ => 3-Phospho-D-glycerate + 2 H+ + NADPH  (cytosol)
   Genes: k141_228_22

12. Phosphoglycerate kinase, EC 2.7.2.3
   3-Phospho-D-glycerate + ATP <=> 3-Phospho-D-glyceroyl phosphate + ADP  (cytosol)
   Genes: k141_92_64

13. Phosphoglycerate mutase, EC 5.4.2.1, 5.4.2.11, 5.4.2.12
   D-Glycerate 2-phosphate <=> 3-Phospho-D-glycerate  (cytosol)
   Genes: k141_121_19 or k141_172_60 or k141_206_47

14. Glucose 6 phosphate isomerase, EC 5.3.1.9
   Beta D glucose 6 phosphate <=> D-Fructose 6-phosphate  (cytosol)
   Genes: k141_223_102

15. Phosphofructokinase, EC 2.7.1.11
   ATP + D-Fructose 6-phosphate => ADP + D-Fructose 1,6-bisphosphate + H+  (cytosol)
   Genes: k141_202_74 or k141_2_65 or (k141_202_74 and k141_2_65)

16. Fructose-bisphosphatase, EC 3.1.3.11
   D-Fructose 1,6-bisphosphate + H2O => D-Fructose 6-phosphate + Phosphate  (cytosol)
   Genes: k141_244_17 or k141_2_74 or k141_30_19 or k141_79_39 or k141_79_52 or k141_92_73

17. Glucose-6-phosphateisomerase,glycosome
   Alpha-D-glucose 6 phosphate <=> D-Fructose 6-phosphate  (cytosol)
   Genes: k141_223_102

18. Alcohol dehydrogenase (ethanol, NADP), EC 1.1.1.1, 1.1.1.184, 1.1.1.2, 1.1.1.21, 1.1.1.71
   Ethanol + NADP+ <=> Acetaldehyde + H+ + NADPH  (cytosol)
   Genes: k141_14_17 or k141_184_73 or k141_45_28 or k141_89_162

19. Enolase, EC 4.2.1.11
   D-Glycerate 2-phosphate <=> H2O + Phosphoenolpyruvate  (cytosol)
   Genes: k141_254_73

20. Pyruvate kinase, EC 2.7.1.40
   ADP + H+ + Phosphoenolpyruvate => ATP + Pyruvate  (cytosol)
   Genes: k141_202_122 or k141_265_59 or k141_62_46

21. L-lactate dehydrogenase, EC 1.1.1.27
   L-Lactate + NAD+ <=> H+ + NADH + Pyruvate  (cytosol)
   Genes: k141_121_12 or k141_221_23

22. Pyruvate dehydrogenase, EC 1.2.1.51, 1.2.4.1, 1.8.1.4, 2.3.1.12
   CoA + NAD+ + Pyruvate => Acetyl-CoA + CO2 + NADH  (cytosol)
   Genes: k141_172_179 or (k141_158_6 and k141_172_178) or (k141_172_177 and k141_206_25) or (k141_172_178 and k141_172_179) or (k141_158_6 and k141_172_177 and k141_206_25) or (k141_172_177 and k141_172_178 and k141_172_179)

23. Pyruvate-ferredoxin oxidoreductase, EC 1.2.7.1, 1.2.7.11
   CoA + 2 Oxidized ferredoxin + Pyruvate => Acetyl-CoA + CO2 + 2 Reduced ferredoxin + H+  (cytosol)
   Genes: k141_199_8

24. Phosphoenolpyruvate synthase, EC 2.7.9.2
   ATP + H2O + Pyruvate => AMP + 2 H+ + Phosphoenolpyruvate + Phosphate  (cytosol)
   Genes: k141_202_95

25. Glucose-1-phosphatase, EC 3.1.3.10
   D-Glucose 1-phosphate + H2O => D-Glucose + Phosphate  (cytosol)
   Genes: k141_185_83 or k141_2_31 or k141_30_19

26. Glucose-1-phosphatase, EC 3.1.3.10
   D-Glucose 1-phosphate + H2O => D-Glucose + Phosphate  (periplasm)
   Genes: k141_228_10 or k141_89_112

27. Glycine-cleavage complex, EC 1.8.1.4
   Dihydrolipolprotein H2S2X + NAD+ => H+ + Lipoylprotein S2X + NADH  (cytosol)
   Genes: k141_158_6 or k141_172_179 or (k141_172_179 and k141_2_111) or (k141_172_179 and k141_92_40 and k141_92_41)

28. Glucose-1-phosphate adenylyltransferase, EC 2.7.7.27
   ATP + D-Glucose 1-phosphate + H+ => ADPglucose + Diphosphate  (cytosol)
   Genes: k141_142_20 or k141_261_52

29. Glucokinase/hexokinase (glc-A)
   ATP + Alpha D-glucose => ADP + Alpha-D-glucose 6 phosphate + H+  (cytosol)
   Genes: k141_62_22

30. Phosphoenolpyruvate carboxykinase (GTP), EC 4.1.1.32
   GTP + Oxaloacetate => CO2 + GDP + Phosphoenolpyruvate  (cytosol)
   Genes: k141_33_25

31. 1,4-alpha-glucan branching enzyme (glycogen -> bglycogen), EC 2.4.1.18
   Glycogen C6H10O5 => Branching glycogen  (cytosol)
   Genes: k141_261_50

32. Glycogen debranching enzyme (bglycogen -> glycogen), EC 2.4.1.18
   Branching glycogen => Glycogen C6H10O5  (cytosol)
   Genes: k141_261_51

Genes: k141_92_38, k141_14_17, k141_184_73, k141_45_28, k141_89_162, k141_254_73, k141_146_36, k141_2_95, k141_105_67, k141_202_24, k141_253_50, k141_253_51, k141_92_63, k141_244_17, k141_2_74, k141_30_19, k141_79_39, k141_79_52, k141_92_73, k141_185_83, k141_2_31, k141_228_10, k141_89_112, k141_223_102, k141_146_39, k141_77_58, k141_202_18, k141_248_9, k141_92_65, k141_158_6, k141_172_179, k141_2_111, k141_92_40, k141_92_41, k141_228_22, k141_261_50, k141_261_51, k141_142_20, k141_261_52, k141_62_22, k141_185_5, k141_221_9, k141_121_12, k141_221_23, k141_172_178, k141_172_177, k141_206_25, k141_33_25, k141_202_74, k141_2_65, k141_92_64, k141_121_19, k141_172_60, k141_206_47, k141_199_8, k141_202_95, k141_202_122, k141_265_59, k141_62_46, k141_2_68

Subsystem: Glycolysis / Gluconeogenesis